Taurine and hypotaurine metabolism in Yersinia pestis (strain Pestoides F)
Subsystem of Path2Models BMID000000141510, a genome-scale metabolic model of Yersinia pestis (strain Pestoides F). It holds 6 reactions and 9 genes.
The model assigns no subsystems; reactions are grouped by the KEGG pathway of their KEGG reaction, so a group may be only a fragment of its pathway. Arrows are two-way because the pipeline did not curate directions.

1. Taurine, 2-oxoglutarate:O2 oxidoreductase (sulfite-forming), EC 1.14.11.17
   CO(2) + ammonioacetaldehyde + succinate(2-) + HSO(3)(-) <-> 2-oxoglutarate + taurine + dioxygen  (intracellular)
   Genes: YPDSF_0110
   KEGG R05320

2. L-glutamate:NAD+ oxidoreductase (deaminating), EC 1.4.1.2, 1.4.1.3, 1.4.1.4
   H2O + NAD(+) + L-glutamate <-> H(+) + NADH(2-) + NH4(+) + 2-oxoglutarate  (intracellular)
   Genes: YPDSF_3336 or YPDSF_0339 or YPDSF_0340 or YPDSF_2285
   KEGG R00243

3. L-Alanine:NAD+ oxidoreductase (deaminating), EC 1.4.1.1
   H2O + L-alanine zwitterion + NAD(+) <-> H(+) + NADH(2-) + NH4(+) + pyruvate  (intracellular)
   Genes: YPDSF_1967
   KEGG R00396

4. (5-L-glutamyl)-peptide:taurine 5-glutamyltransferase, EC 2.3.2.2
   taurine + (5-L-Glutamyl)-peptide <-> a peptide + 5-Glutamyl-taurine  (intracellular)
   Genes: YPDSF_2831
   KEGG R01687

5. acetyl-CoA:phosphate acetyltransferase, EC 2.3.1.8
   CoA + acetyl phosphate(2-) <-> acetyl-CoA(4-) + phosphate  (intracellular)
   Genes: YPDSF_1974
   KEGG R00230

6. ATP:acetate phosphotransferase, EC 2.7.2.1, 2.7.2.15
   acetyl phosphate(2-) + ADP <-> acetate + ATP  (intracellular)
   Genes: YPDSF_1973
   KEGG R00315